One subsystem of Lactobacillus taiwanensis strain 601y (Tjmoutinho/Lactobacillus), a genome-scale metabolic model of Lactobacillus taiwanensis: 8 reactions and 7 genes.
The model file names no subsystems; reactions are grouped by the subsystem or pathway that their identifiers have in BiGG, VMH, KEGG or MetaCyc, so a group may be only a fragment of its pathway.

reaction | equation | compartment | EC | gene rule | PMID
Nicotinamide amidohydrolase | H2O + Nicotinamide => NH3 + Niacin | cytosol | 3.5.1.19, 3.5.1.4 | 508451_._7_._peg_._1871 | -
Nicotinate D-ribonucleotide:diphosphate phosphoribosyltransferase | PPi + Nicotinate ribonucleotide <=> PRPP + Niacin | cytosol | 2.4.2.11 | 508451_._7_._peg_._1237 | -
Nicotinate-nucleotide:pyrophosphate phosphoribosyltransferase (carboxylating) | H+ + PRPP + Quinolinate => CO2 + PPi + Nicotinate ribonucleotide | cytosol | 2.4.2.19 | 508451_._7_._peg_._862 | -
ATP:nicotinamide-nucleotide adenylyltransferase | ATP + Nicotinate ribonucleotide <=> PPi + Deamido-NAD | cytosol | 2.7.7.1, 2.7.7.18 | 508451_._7_._peg_._44 or 508451_._7_._peg_._44 | -
deamido-NAD+:ammonia ligase (AMP-forming) | ATP + NH3 + Deamido-NAD => NAD + PPi + AMP + 2 H+ | cytosol | 6.3.1.5, 6.3.5.1 | 508451_._7_._peg_._1236 | -
ATP:N-ribosylnicotinamide 5'-phosphotransferase | ATP + N-Ribosylnicotinamide <=> ADP + H+ + Nicotinamide ribonucleotide | cytosol | 2.7.1.22 | 508451_._7_._peg_._1390 | -
ATP:nicotinamide-nucleotide adenylyltransferase | ATP + Nicotinamide ribonucleotide <=> NAD + PPi | cytosol | 2.7.7.1, 2.7.7.18 | 508451_._7_._peg_._44 | -
ATP:NAD+ 2'-phosphotransferase | ATP + NAD <=> NADP + ADP + H+ | cytosol | 2.7.1.23 | 508451_._7_._peg_._382 | -

Genes: 508451_._7_._peg_._862, 508451_._7_._peg_._1871, 508451_._7_._peg_._44, 508451_._7_._peg_._1237, 508451_._7_._peg_._1390, 508451_._7_._peg_._382, 508451_._7_._peg_._1236

Subsystem: Nicotinate and nicotinamide metabolism